SRR9220104.asm1 (Gibbons-Lab/2021_microbiome_course_data): Riboflavin metabolism
Organism: an organism or community that the file does not name
3 reactions and 8 genes.
The model file names no subsystems; reactions are grouped by the subsystem or pathway that their identifiers have in BiGG, VMH, KEGG or MetaCyc, so a group may be only a fragment of its pathway.

1. Acid phosphatase (FMN) (ACP1_FMN), EC 3.1.3.102, 3.1.3.2
   FMN C17H19N4O9P + H2O => Phosphate + Riboflavin C17H20N4O6  (cytosol)
   Genes: k141_107_51 or k141_441_198 or k141_442_528 or k141_464_38 or k141_656_80

2. GTP cyclohydrolase II (GTPCII)
   GTP + 3 H2O => 2 5 Diamino 6 hydroxy 4 5 phosphoribosylamino pyrimidine + Formate + 2 H+ + Diphosphate  (cytosol)
   Genes: k141_440_146 or k141_605_155

3. Diaminohydroxyphosphoribosylaminopyrimidine deaminase (DHPPDA)
   2 5 Diamino 6 hydroxy 4 5 phosphoribosylamino pyrimidine + H2O + H+ => 5-Amino-6-(5'-phosphoribosylamino)uracil + Ammonium  (cytosol)
   Genes: k141_107_83